PlantCoreMetabolism v2.0.0 (sshameer/DielLeafModeling): pentosephosphatepathway(non-oxidativebranch)
Organism: an organism or community that the file does not name
6 reactions.

1. RIBULP3EPIM-RXN:ribulose phosphate 3-epimerase (RIBULP3EPIM_RXN_c), EC 5.1.3.1
   RIBULOSE-5P ⇌ XYLULOSE-5-PHOSPHATE  (cytoplasm)

2. 1TRANSKETO-RXN:Transketolase (1TRANSKETO_RXN_p), EC 2.2.1.1
   Glyceraldehyde3-phosphate + D-SEDOHEPTULOSE-7-P ⇌ RIBOSE_5P + XYLULOSE-5-PHOSPHATE  (plastid)

3. RIB5PISOM-RXN:Ribose 5-phosphate epimerase (RIB5PISOM_RXN_p), EC 5.3.1.6
   RIBOSE_5P ⇌ RIBULOSE-5P  (plastid)

4. RIBULP3EPIM-RXN:ribulose phosphate 3-epimerase (RIBULP3EPIM_RXN_p), EC 5.1.3.1
   RIBULOSE-5P ⇌ XYLULOSE-5-PHOSPHATE  (plastid)

5. 2TRANSKETO-RXN:Transketolase (2TRANSKETO_RXN_p), EC 2.2.1.1
   ERYTHROSE-4P + XYLULOSE-5-PHOSPHATE ⇌ FRUCTOSE-6P + Glyceraldehyde3-phosphate  (plastid)

6. TRANSALDOL-RXN:Transaldolase (TRANSALDOL_RXN_p), EC 2.2.1.2
   Glyceraldehyde3-phosphate + D-SEDOHEPTULOSE-7-P ⇌ ERYTHROSE-4P + FRUCTOSE-6P  (plastid)